One subsystem of Gut microbiome atlas model msp_0213, a genome-scale metabolic model of Flavonifractor plautii (metagenomic species pangenome msp_0213): 11 reactions.
The model file names no subsystems; reactions are grouped by the subsystem or pathway that their identifiers have in BiGG, VMH, KEGG or MetaCyc, so a group may be only a fragment of its pathway.

1. ATP:4-amino-5-hydroxymethyl-2-methylpyrimidine 5-phosphotransferase, EC 2.7.1.49
   ATP + Toxopyrimidine -> ADP + 4-Amino-5-phosphomethyl-2-methylpyrimidine  (cytosol)

2. ATP:4-amino-2-methyl-5-phosphomethylpyrimidine phosphotransferase, EC 2.7.4.7
   ATP + 4-Amino-5-phosphomethyl-2-methylpyrimidine <-> ADP + 4-Amino-2-methyl-5-diphosphomethylpyrimidine  (cytosol)

3. 2-Methyl-4-amino-5-hydroxymethylpyrimidine-diphosphate:4-methyl-5-, EC 2.5.1.3
   H+ + 4-Methyl-5--2-phosphoethyl-thiazole + 4-Amino-2-methyl-5-diphosphomethylpyrimidine <-> PPi + Thiamine phosphate  (cytosol)

4. ATP:thiamin-phosphate phosphotransferase, EC 2.7.4.16
   ATP + Thiamine phosphate <-> ADP + TPP  (cytosol)

5. Thiamin diphosphate phosphohydrolase, EC 3.6.1.15
   H2O + TPP -> Phosphate + H+ + Thiamine phosphate  (cytosol)

6. thiamin phosphatase, extracellular, EC 3.1.3.-, 3.1.3.2
   H2O + Thiamine phosphate -> Phosphate + H+ + Thiamin  (cytosol)

7. ATP:thiamin pyrophosphotransferase, EC 2.7.6.2
   ATP + Thiamin -> AMP + TPP  (cytosol)

8. ATP:thiamin pyrophosphotransferase, EC 2.7.4.15, 2.7.6.2
   ATP + TPP <-> ADP + Thiamin triphosphate  (cytosol)

9. ATP:4-methyl-5-(2-hydroxyethyl)-thiazole 2-phosphotransferase, EC 2.7.1.50
   ATP + 4-Methyl-5--2-hydroxyethyl-thiazole -> ADP + 4-Methyl-5--2-phosphoethyl-thiazole  (cytosol)

10. 1-Deoxy-D-xylulose-5-phosphate pyruvate-lyase (carboxylating), EC 2.2.1.7
   Pyruvate + H+ + Glyceraldehyde3-phosphate -> CO2 + 1-deoxy-D-xylulose5-phosphate  (cytosol)

11. L-cysteine:[ThiI] sulfurtransferase, EC 2.8.1.7
   L-Cysteine + C15811 <-> L-Alanine + C15812  (cytosol)

Subsystem: Thiamine metabolism